Path2Models BMID000000140693: Glyoxylate and dicarboxylate metabolism
Organism: Roseiflexus sp. (strain RS-1)
33 reactions and 53 genes.
The model assigns no subsystems; reactions are grouped by the KEGG pathway of their KEGG reaction, so a group may be only a fragment of its pathway. Arrows are two-way because the pipeline did not curate directions.

1. isocitrate hydro-lyase (cis-aconitate-forming) (MNXR30609_i), EC 4.2.1.3
   H2O + cis-aconitate(3-) <-> isocitrate(3-)  (intracellular)
   Genes: RoseRS_0235
   KEGG R01900

2. isocitrate glyoxylate-lyase (succinate-forming) (MNXR31733_i), EC 4.1.3.1
   isocitrate(3-) <-> succinate(2-) + glyoxylate  (intracellular)
   Genes: RoseRS_4164
   KEGG R00479

3. acetyl-CoA:glyoxylate C-acetyltransferase (thioester-hydrolysing, carboxymethyl-forming) (MNXR3388_i), EC 2.3.3.9, 4.1.3.2
   H2O + acetyl-CoA(4-) + glyoxylate <-> H(+) + CoA + (S)-malate  (intracellular)
   Genes: RoseRS_4165 or MetaCyc_GH5Z_4217_MONOMER
   KEGG R00472

4. (S)-malate:NAD+ oxidoreductase (MNXR3464_i), EC 1.1.1.299, 1.1.1.37, 1.1.1.38
   H(+) + NADH(2-) + oxaloacetate <-> NAD(+) + (S)-malate  (intracellular)
   Genes: RoseRS_0253 or MetaCyc_GH5Z_703_MONOMER
   KEGG R00342

5. (S)-Malate:CoA ligase (ADP-forming) (MNXR9750_i), EC 6.2.1.9
   CoA + ATP + (S)-malate <-> (S)-malyl-CoA + ADP + phosphate  (intracellular)
   Genes: RoseRS_4175 or RoseRS_4176 or MetaCyc_GH5Z_3292_MONOMER
   KEGG R01256

6. (3S)-3-carboxy-3-hydroxypropanoyl-CoA glyoxylate-lyase (acetyl-CoA-forming) (MNXR7109_i), EC 4.1.3.24
   acetyl-CoA(4-) + glyoxylate <-> (S)-malyl-CoA  (intracellular)
   Genes: RoseRS_4173 or MetaCyc_GH5Z_4225_MONOMER
   KEGG R00473

7. D-Glycerate:NAD+ 2-oxidoreductase (MNXR2769_i), EC 1.1.1.26, 1.1.1.29, 1.1.1.79, 1.1.1.81
   H(+) + NADH(2-) + 3-hydroxypyruvate <-> D-glycerate + NAD(+)  (intracellular)
   Genes: RoseRS_1997 or RoseRS_0216
   KEGG R01388

8. D-Glycerate:NADP+ 2-oxidoreductase (MNXR3016_i), EC 1.1.1.79, 1.1.1.81, 1.1.1.92
   H(+) + 3-hydroxypyruvate + NADPH <-> D-glycerate + NADP(+)  (intracellular)
   Genes: RoseRS_1997 or RoseRS_0216 or MetaCyc_GH5Z_2026_MONOMER
   KEGG R01392

9. glycolate:NADP+ oxidoreductase (MNXR2760_i), EC 1.1.1.26, 1.1.1.79
   H(+) + NADPH + glyoxylate <-> glycolate + NADP(+)  (intracellular)
   Genes: RoseRS_0216 or RoseRS_3360 or RoseRS_3362 or RoseRS_3607 or RoseRS_4473
   KEGG R00465

10. Glycolate:oxygen 2-oxidoreductase (MNXR2764_i), EC 1.1.3.-, 1.1.3.15
   hydrogen peroxide + glyoxylate <-> glycolate + dioxygen  (intracellular)
   Genes: RoseRS_3360 or RoseRS_3362 or RoseRS_3607 or RoseRS_4473 or RoseRS_0216
   KEGG R00475

11. Glycolate:NAD+ oxidoreductase (MNXR2759_i), EC 1.1.1.26, 1.1.1.29, 1.1.1.79
   H(+) + NADH(2-) + glyoxylate <-> glycolate + NAD(+)  (intracellular)
   Genes: RoseRS_0216 or RoseRS_3360 or RoseRS_3362 or RoseRS_3607 or RoseRS_4473 or MetaCyc_GH5Z_218_MONOMER
   KEGG R00717

12. glycolate:acceptor 2-oxidoreductase (MNXR56637_i), EC 1.1.99.14
   AH2 + glyoxylate <-> glycolate + an oxidized electron acceptor  (intracellular)
   Genes: RoseRS_0216 or RoseRS_3360 or RoseRS_3362 or RoseRS_3607 or RoseRS_4473
   KEGG R00476

13. 2-Phosphoglycolate phosphohydrolase (MNXR4193_i), EC 3.1.3.18
   H2O + 2-phosphonatoglycolate(3-) <-> glycolate + phosphate  (intracellular)
   Genes: MetaCyc_GH5Z_2788_MONOMER
   KEGG R01334

14. glycine synthase (MNXR2758_i), EC 1.4.4.2, 1.8.1.4, 2.1.2.10
   glycine + (6S)-5,6,7,8-tetrahydrofolate + NAD(+) <-> NADH(2-) + CO(2) + NH4(+) + (6R)-5,10-methylenetetrahydrofolate  (intracellular)
   Genes: RoseRS_1525 or RoseRS_1526 or RoseRS_3708 or MetaCyc_GH5Z_1548_MONOMER
   KEGG R01221

15. Formate:NAD+ oxidoreductase (MNXR2200_i), EC 1.2.1.2
   formate + NAD(+) <-> NADH(2-) + CO(2)  (intracellular)
   Genes: MetaCyc_GH5Z_4068_MONOMER or MetaCyc_GH5Z_1819_MONOMER
   KEGG R00519

16. 5,10-Methylenetetrahydrofolate:glycine hydroxymethyltransferase (MNXR2619_i), EC 2.1.2.1
   (6R)-5,10-methylenetetrahydrofolate + H2O + glycine <-> L-serine + (6S)-5,6,7,8-tetrahydrofolate  (intracellular)
   Genes: RoseRS_0389 or RoseRS_1526 or RoseRS_3708 or MetaCyc_GH5Z_391_MONOMER
   KEGG R00945

17. L-Serine:glyoxylate aminotransferase (MNXR5465_i), EC 2.6.1.45
   L-serine + glyoxylate <-> glycine + 3-hydroxypyruvate  (intracellular)
   Genes: RoseRS_0389
   KEGG R00588

18. 10-Formyltetrahydrofolate amidohydrolase (MNXR2317_i), EC 3.5.1.10
   H2O + 10-formyltetrahydrofolate(2-) <-> H(+) + formate + (6S)-5,6,7,8-tetrahydrofolate  (intracellular)
   KEGG R00944

19. Formamide amidohydrolase (MNXR2273_i), EC 3.5.1.49
   formamide + H2O <-> NH4(+) + formate  (intracellular)
   Genes: MetaCyc_GH5Z_3596_MONOMER
   KEGG R00524

20. L-Glutamate:ammonia ligase (ADP-forming) (MNXR32767_i), EC 6.3.1.2
   H(+) + L-glutamine zwitterion + ADP + phosphate <-> NH4(+) + ATP + L-glutamate  (intracellular)
   Genes: RoseRS_1047 or RoseRS_2715 or RoseRS_2983 or MetaCyc_GH5Z_1060_MONOMER or MetaCyc_GH5Z_2751_MONOMER or MetaCyc_GH5Z_3018_MONOMER
   KEGG R00253

21. L-glutamate:ferredoxin oxidoreductase (transaminating) (MNXR35431_i), EC 1.4.7.1
   2 H(+) + 2 reduced ferredoxin + 2-oxoglutarate + L-glutamine zwitterion <-> 2 oxidized ferredoxin + 2 L-glutamate  (intracellular)
   Genes: RoseRS_2985 or MetaCyc_GH5Z_3020_MONOMER
   KEGG R00021

22. D-Ribulose 1,5-bisphosphate oxygenase (MNXR13127_i), EC 4.1.1.-, 4.1.1.39
   2 H(+) + 3-phospho-D-glycerate + 2-phosphonatoglycolate(3-) <-> D-ribulose 1,5-bisphosphate(4-) + dioxygen  (intracellular)
   Genes: RoseRS_2684
   KEGG R03140

23. hydrogen-peroxide:hydrogen-peroxide oxidoreductase (MNXR1045_i), EC 1.11.1.21, 1.11.1.6
   2 H2O + dioxygen <-> 2 hydrogen peroxide  (intracellular)
   KEGG R00009

24. L-erythro-3-Methylmalyl-CoA glyoxylate-lyase (propanoyl-CoA-forming) (MNXR14704_i), EC 4.1.3.24
   glyoxylate + propionyl-CoA(4-) <-> (2R,3S)-β-methylmalyl-CoA  (intracellular)
   Genes: RoseRS_4173
   KEGG R00934

25. R05076 (MNXR59771_i)
   H2O + mesaconyl-C1-CoA <-> (2R,3S)-β-methylmalyl-CoA  (intracellular)
   Genes: RoseRS_4172
   KEGG R05076

26. citrate hydro-lyase (cis-aconitate-forming) (MNXR443_i), EC 4.2.1.3, 4.2.1.4
   H2O + cis-aconitate(3-) <-> citrate  (intracellular)
   Genes: RoseRS_0235 or MetaCyc_GH5Z_237_MONOMER
   KEGG R01325

27. acetyl-CoA:oxaloacetate C-acetyltransferase (thioester-hydrolysing) (MNXR1298_i), EC 2.3.3.1, 2.3.3.3, 4.1.3.7
   H2O + acetyl-CoA(4-) + oxaloacetate <-> H(+) + CoA + citrate  (intracellular)
   Genes: RoseRS_3488 or MetaCyc_GH5Z_3532_MONOMER
   KEGG R00351

28. Acetyl-CoA:acetyl-CoA C-acetyltransferase (MNXR341_i), EC 2.3.1.16, 2.3.1.9
   CoA + acetoacetyl-CoA(4-) <-> 2 acetyl-CoA(4-)  (intracellular)
   Genes: RoseRS_0429 or RoseRS_2545 or RoseRS_3911 or RoseRS_4348
   KEGG R00238

29. (R)-Methylmalonyl-CoA CoA-carbonylmutase (MNXR3604_i), EC 5.4.99.2
   succinyl-CoA(5-) <-> (R)-methylmalonyl-CoA(5-)  (intracellular)
   Genes: RoseRS_0214 or RoseRS_0544 or RoseRS_0545 or RoseRS_2024
   KEGG R00833

30. Methylmalonyl-CoA epimerase (MNXR3601_i), EC 5.1.99.1
   (R)-methylmalonyl-CoA(5-) <-> (S)-methylmalonyl-CoA(5-)  (intracellular)
   Genes: RoseRS_0480
   KEGG R02765

31. Propanoyl-CoA:carbon-dioxide ligase (ADP-forming) (MNXR4384_i), EC 6.4.1.3
   H(+) + (S)-methylmalonyl-CoA(5-) + ADP + phosphate <-> ATP + bicarbonate + propionyl-CoA(4-)  (intracellular)
   Genes: RoseRS_3827
   KEGG R01859

32. (3R)-3-Hydroxybutanoyl-CoA hydro-lyase (MNXR154_i), EC 1.1.1.36, 4.2.1.55
   H2O + crotonoyl-CoA(4-) <-> (R)-3-hydroxybutanoyl-CoA(4-)  (intracellular)
   Genes: RoseRS_2302
   KEGG R03027

33. (2S)-ethylmalonyl-CoA epimerase (MNXR61288_i), EC 5.1.99.1
   (2S)-ethylmalonyl-CoA <-> (S)-ethylmalonyl-CoA  (intracellular)
   Genes: RoseRS_0480
   KEGG R09979

Genes: RoseRS_0235, MetaCyc_GH5Z_237_MONOMER, RoseRS_3488, MetaCyc_GH5Z_3532_MONOMER, RoseRS_0253, MetaCyc_GH5Z_703_MONOMER, RoseRS_0429, RoseRS_2545, RoseRS_3911, RoseRS_4348, RoseRS_1047, RoseRS_2715, RoseRS_2983, MetaCyc_GH5Z_1060_MONOMER, MetaCyc_GH5Z_2751_MONOMER, MetaCyc_GH5Z_3018_MONOMER, RoseRS_0389, RoseRS_1526, RoseRS_3708, MetaCyc_GH5Z_391_MONOMER, RoseRS_1997, RoseRS_0216, MetaCyc_GH5Z_2026_MONOMER, RoseRS_0214, RoseRS_0544, RoseRS_0545, RoseRS_2024, RoseRS_0480, RoseRS_4165, MetaCyc_GH5Z_4217_MONOMER, RoseRS_4164, RoseRS_3360, RoseRS_3362, RoseRS_3607, RoseRS_4473, MetaCyc_GH5Z_218_MONOMER, RoseRS_4173, MetaCyc_GH5Z_4225_MONOMER, RoseRS_2302, RoseRS_4172, RoseRS_1525, MetaCyc_GH5Z_1548_MONOMER, RoseRS_2985, MetaCyc_GH5Z_3020_MONOMER, RoseRS_3827, RoseRS_2684, RoseRS_4175, RoseRS_4176, MetaCyc_GH5Z_3292_MONOMER, MetaCyc_GH5Z_2788_MONOMER, MetaCyc_GH5Z_4068_MONOMER, MetaCyc_GH5Z_1819_MONOMER, MetaCyc_GH5Z_3596_MONOMER